tRNA-uridine 2-thiolation (bacteria) in Roseburia inulinivorans DSM 16841
Subsystem of Generated by homology with MetaCyc database (JunGeng/Microbiota-D3), a genome-scale metabolic model of Roseburia inulinivorans DSM 16841. It holds 3 reactions and 5 genes.

- L-cysteine + -Cys- -> L-alanine + C15812 in the system. cysteine desulfurase;L-cysteine:[protein cysteine] sulfurtransferase, encoded by LK408_RS16090 [WP_007883920.1] or nifS [WP_007888355.1] or LK408_RS15035 [WP_044929066.1].
- ATP + A(H2) + TusE-S-sulfanylcysteine + a tRNA uridine34 -> AMP + an oxidized electron carrier + diphosphate + H+ + TusE-L-cysteine + a 2-thiouridine in tRNA in the system. tRNA-specific 2-thiouridylase (EC 2.8.1.13), encoded by mnmA [WP_007885675.1].
- an oxidized electron carrier + glycine + GTP + (-)CH2H4folate + H2O + a 2-thiouridine in tRNA -> DIHYDROFOLATE-GLU-N + A(H2) + GDP + 2 H+ + phosphate + a 5-carboxymethylaminomethyl-2-thiouridine34 in tRNA in the system. 5-carboxymethylaminomethyluridine-tRNA synthase, encoded by mnmG [WP_007888592.1].